# Biosynthesis of nucleotide sugars - Prosthecochloris sp. SCSIO W1101
KEGG pathway prow01250
Organism: Prosthecochloris sp. SCSIO W1101 (Prokaryotes > Bacteria > Chlorobiota > Prosthecochloris)
Genes are placed on KEGG's reference pathway by orthology. The organism may not use every step.
Class: Pathway map

ADP-LDmanHep biosynthesis, sedoheptulose-7P => ADP-LDmanHep (module M00064, complete in this genome)
1) Sedoheptulose 7-phosphate <=> D-glycero-beta-D-manno-Heptose 7-phosphate (R05645, EC 5.3.1.28). Catalysed by D-sedoheptulose 7-phosphate isomerase: OO006_12965.
2) D-glycero-beta-D-manno-Heptose 7-phosphate => D-glycero-beta-D-manno-Heptose 1,7-bisphosphate. ATP + D-glycero-beta-D-manno-Heptose 7-phosphate <=> ADP + D-glycero-beta-D-manno-Heptose 1,7-bisphosphate (R05646, EC 2.7.1.167). Catalysed by D-glycero-beta-D-manno-heptose-7-phosphate kinase: rfaE1 (OO006_05860).
3) D-glycero-beta-D-manno-Heptose 1,7-bisphosphate => D-glycero-beta-D-manno-Heptose 1-phosphate. D-glycero-beta-D-manno-Heptose 1,7-bisphosphate + H2O <=> D-glycero-beta-D-manno-Heptose 1-phosphate + Orthophosphate (R05647, EC 3.1.3.82). Catalysed by D-glycero-D-manno-heptose 1,7-bisphosphate phosphatase: OO006_01685.
4) D-glycero-beta-D-manno-Heptose 1-phosphate => ADP-D-glycero-beta-D-manno-heptose. ATP + D-glycero-beta-D-manno-Heptose 1-phosphate <=> Diphosphate + ADP-D-glycero-beta-D-manno-heptose (R05644, EC 2.7.7.70). Catalysed by D-glycero-beta-D-manno-heptose 1-phosphate adenylyltransferase: rfaE2 (OO006_12290).
5) ADP-D-glycero-beta-D-manno-heptose <=> ADP-L-glycero-beta-D-manno-heptose (R05176, EC 5.1.3.20). Catalysed by ADP-L-glycero-D-manno-heptose 6-epimerase: rfaD (OO006_07940).

CMP-KDO biosynthesis, ribulose-5P => CMP-KDO (module M00063, complete in this genome)
1) D-Ribulose 5-phosphate => D-Arabinose 5-phosphate. D-Arabinose 5-phosphate <=> D-Ribulose 5-phosphate (R01530, EC 5.3.1.13). Catalysed by arabinose-5-phosphate isomerase: OO006_11785.
2) D-Arabinose 5-phosphate => 3-Deoxy-D-manno-octulosonate 8-phosphate. 3-Deoxy-D-manno-octulosonate 8-phosphate + Orthophosphate <=> Phosphoenolpyruvate + D-Arabinose 5-phosphate + H2O (R03254, EC 2.5.1.55). Catalysed by 2-dehydro-3-deoxyphosphooctonate aldolase (KDO 8-P synthase): kdsA (OO006_13535).
3) 3-Deoxy-D-manno-octulosonate 8-phosphate => 3-Deoxy-D-manno-octulosonate. 3-Deoxy-D-manno-octulosonate 8-phosphate + H2O <=> 3-Deoxy-D-manno-octulosonate + Orthophosphate (R03350, EC 3.1.3.45). Catalysed by 3-deoxy-D-manno-octulosonate 8-phosphate phosphatase (KDO 8-P phosphatase): OO006_05480, OO006_13530.
4) 3-Deoxy-D-manno-octulosonate => CMP-3-deoxy-D-manno-octulosonate. CTP + 3-Deoxy-D-manno-octulosonate <=> Diphosphate + CMP-3-deoxy-D-manno-octulosonate (R03351, EC 2.7.7.38). Catalysed by 3-deoxy-manno-octulosonate cytidylyltransferase (CMP-KDO synthetase): kdsB (OO006_02325).

dTDP-L-Rha biosynthesis, Glc-1P => dTDP-L-Rha (module M00793, complete in this genome)
1) D-Glucose 1-phosphate => dTDP-glucose. dTTP + D-Glucose 1-phosphate <=> Diphosphate + dTDP-glucose (R02328, EC 2.7.7.24). Catalysed by glucose-1-phosphate thymidylyltransferase: rfbA (OO006_02970), OO006_04735.
2) dTDP-glucose => dTDP-4-oxo-6-deoxy-D-glucose. dTDP-glucose <=> dTDP-4-oxo-6-deoxy-D-glucose + H2O (R06513, EC 4.2.1.46). Catalysed by dTDP-glucose 4,6-dehydratase: rfbB (OO006_02980).
3) dTDP-4-oxo-6-deoxy-D-glucose <=> dTDP-4-dehydro-beta-L-rhamnose (R06514, EC 5.1.3.13). Catalysed by dTDP-4-dehydrorhamnose 3,5-epimerase: rfbC (OO006_02975).
4) dTDP-4-dehydro-beta-L-rhamnose => dTDP-L-rhamnose. dTDP-L-rhamnose + NADP+ <=> dTDP-4-dehydro-beta-L-rhamnose + NADPH + H+ (R02777, EC 1.1.1.133). Catalysed by dTDP-4-dehydrorhamnose reductase: rfbD (OO006_03055).

GDP-Man biosynthesis, Fru-6P => GDP-Man (module M01000, complete in this genome)
1) D-Fructose 6-phosphate <=> D-Mannose 6-phosphate. D-Mannose 6-phosphate <=> D-Fructose 6-phosphate (R00772, EC 5.3.1.8). Catalysed by mannose-1-phosphate guanylyltransferase / mannose-6-phosphate isomerase: OO006_02965, OO006_03060.
2) D-Mannose 6-phosphate <=> D-Mannose 1-phosphate (R01818, EC 5.4.2.8). Catalysed by phosphomannomutase: OO006_02960, glmM (OO006_12020).
3) D-Mannose 1-phosphate => GDP-mannose. GTP + D-Mannose 1-phosphate <=> Diphosphate + GDP-mannose (R00885, EC 2.7.7.13). Catalysed by mannose-1-phosphate guanylyltransferase: OO006_13070; mannose-1-phosphate guanylyltransferase / mannose-6-phosphate isomerase: OO006_02965, OO006_03060.

GDP-L-Fuc biosynthesis, GDP-Man => GDP-L-Fuc (module M01016, complete in this genome)
1) GDP-mannose => GDP-4-dehydro-6-deoxy-D-mannose. GDP-mannose <=> GDP-4-dehydro-6-deoxy-D-mannose + H2O (R00888, EC 4.2.1.47). Catalysed by GDPmannose 4,6-dehydratase: gmd (OO006_02825).
2) GDP-4-dehydro-6-deoxy-D-mannose => GDP-L-fucose. GDP-L-fucose + NADP+ <=> GDP-4-dehydro-6-deoxy-D-mannose + NADPH + H+ (R05692, EC 1.1.1.271). Catalysed by GDP-L-fucose synthase: OO006_02815.

UDP-GlcA/GalA biosynthesis, UDP-Glc => UDP-GlcA => UDP-GalA (module M00999, complete in this genome)
1) UDP-glucose => UDP-glucuronate. UDP-glucose + H2O + 2 NAD+ <=> UDP-glucuronate + 2 NADH + 2 H+ (R00286, EC 1.1.1.22). Catalysed by UDPglucose 6-dehydrogenase: OO006_05815.
2) UDP-glucuronate <=> UDP-D-galacturonate (R01385, EC 5.1.3.6). Catalysed by UDP-glucuronate 4-epimerase: OO006_08790.

UDP-MurNAc biosynthesis, Fru-6P => UDP-MurNAc (module M00995, partly present)
1) D-Fructose 6-phosphate => D-Glucosamine 6-phosphate. L-Glutamine + D-Fructose 6-phosphate <=> L-Glutamate + D-Glucosamine 6-phosphate (R00768, EC 2.6.1.16). Catalysed by glutamine---fructose-6-phosphate transaminase (isomerizing): glmS (OO006_00450).
2) D-Glucosamine 6-phosphate => alpha-D-Glucosamine 1-phosphate. Reaction R02060. No gene is listed for this step.
3) alpha-D-Glucosamine 1-phosphate => N-Acetyl-alpha-D-glucosamine 1-phosphate. Reaction R05332. No gene is listed for this step.
4) N-Acetyl-alpha-D-glucosamine 1-phosphate => UDP-N-acetyl-alpha-D-glucosamine. UTP + N-Acetyl-alpha-D-glucosamine 1-phosphate <=> Diphosphate + UDP-N-acetyl-alpha-D-glucosamine (R00416, EC 2.7.7.23). Catalysed by UDP-N-acetylglucosamine pyrophosphorylase: OO006_12110.
5) UDP-N-acetyl-alpha-D-glucosamine => UDP-N-acetyl-3-(1-carboxyvinyl)-D-glucosamine. Phosphoenolpyruvate + UDP-N-acetyl-alpha-D-glucosamine <=> UDP-N-acetyl-3-(1-carboxyvinyl)-D-glucosamine + Orthophosphate (R00660, EC 2.5.1.7). Catalysed by UDP-N-acetylglucosamine 1-carboxyvinyltransferase: murA (OO006_03455).
6) UDP-N-acetyl-3-(1-carboxyvinyl)-D-glucosamine => UDP-N-acetylmuramate. UDP-N-acetylmuramate + NAD+ <=> UDP-N-acetyl-3-(1-carboxyvinyl)-D-glucosamine + NADH + H+ (R03191, EC 1.3.1.98). Catalysed by UDP-N-acetylmuramate dehydrogenase: murB (OO006_13860). Alternatively: UDP-N-acetylmuramate + NADP+ <=> UDP-N-acetyl-3-(1-carboxyvinyl)-D-glucosamine + NADPH + H+ (R03192, EC 1.3.1.98). Catalysed by UDP-N-acetylmuramate dehydrogenase: murB.

CDP-Abe biosynthesis, Glc-1P => CDP-Abe (module M01030, partly present)
1) D-Glucose 1-phosphate => CDP-glucose. CTP + D-Glucose 1-phosphate <=> Diphosphate + CDP-glucose (R00956, EC 2.7.7.33). Catalysed by glucose-1-phosphate cytidylyltransferase: rfbF (OO006_02855).
2) CDP-glucose => CDP-4-dehydro-6-deoxy-D-glucose. CDP-glucose <=> CDP-4-dehydro-6-deoxy-D-glucose + H2O (R02426, EC 4.2.1.45). Catalysed by CDP-glucose 4,6-dehydratase: rfbG (OO006_02860).
3) CDP-4-dehydro-6-deoxy-D-glucose => CDP-4-dehydro-3,6-dideoxy-D-glucose. CDP-4-dehydro-3,6-dideoxy-D-glucose + NAD+ + H2O <=> CDP-4-dehydro-6-deoxy-D-glucose + NADH + H+ (R03391, EC 1.17.1.1). Catalysed by CDP-4-dehydro-6-deoxyglucose reductase, E1: rfbH (OO006_02865). Alternatively: CDP-4-dehydro-3,6-dideoxy-D-glucose + NADP+ + H2O <=> CDP-4-dehydro-6-deoxy-D-glucose + NADPH + H+ (R03392, EC 1.17.1.1). Catalysed by CDP-4-dehydro-6-deoxyglucose reductase, E1: rfbH.
4) CDP-4-dehydro-3,6-dideoxy-D-glucose => CDP-abequose. Reaction R08711. No gene is listed for this step.

UDP-Glc biosynthesis, Glc => UDP-Glc (module M00549, partly present)
1) alpha-D-Glucose => alpha-D-Glucose 6-phosphate. ATP + alpha-D-Glucose <=> ADP + alpha-D-Glucose 6-phosphate (R01786, EC 2.7.1.2). Catalysed by glucokinase: OO006_01705.
2) alpha-D-Glucose 6-phosphate => D-Glucose 1-phosphate. D-Glucose 1-phosphate <=> alpha-D-Glucose 6-phosphate (R00959, EC 5.4.2.2). Catalysed by phosphoglucomutase: pgm (OO006_05430).
3) D-Glucose 1-phosphate => UDP-glucose. Reaction R00289. No gene is listed for this step.

GDP-DDmanHep biosynthesis, sedoheptulose-7P => GDP-DDmanHep (module M01028, partly present)
1) Sedoheptulose 7-phosphate <=> D-glycero-alpha-D-manno-Heptose 7-phosphate (R09769, EC 5.3.1.28). Catalysed by D-sedoheptulose 7-phosphate isomerase: OO006_12965.
2) D-glycero-alpha-D-manno-Heptose 7-phosphate => D-glycero-alpha-D-manno-Heptose 1,7-bisphosphate. Reaction R09770. No gene is listed for this step.
3) D-glycero-alpha-D-manno-Heptose 1,7-bisphosphate => D-glycero-alpha-D-manno-Heptose 1-phosphate. D-glycero-alpha-D-manno-Heptose 1,7-bisphosphate + H2O <=> D-glycero-alpha-D-manno-Heptose 1-phosphate + Orthophosphate (R09771, EC 3.1.3.83). Catalysed by D-glycero-D-manno-heptose 1,7-bisphosphate phosphatase: OO006_01685.
4) D-glycero-alpha-D-manno-Heptose 1-phosphate => GDP-D-glycero-alpha-D-manno-heptose. Reaction R09772. No gene is listed for this step.

UDP-GalNAcA biosynthesis, UDP-GlcNAc => UDP-GalNAcA (module M01036, partly present)
1) UDP-N-acetyl-alpha-D-glucosamine => UDP-N-acetyl-2-amino-2-deoxy-D-glucuronate. UDP-N-acetyl-alpha-D-glucosamine + 2 NAD+ + H2O <=> UDP-N-acetyl-2-amino-2-deoxy-D-glucuronate + 2 NADH + 2 H+ (R00421, EC 1.1.1.136). Catalysed by UDP-N-acetyl-D-glucosamine/UDP-N-acetyl-D-galactosamine dehydrogenase: OO006_04450.
2) UDP-N-acetyl-2-amino-2-deoxy-D-glucuronate <=> UDP-N-acetyl-D-galactosaminuronic acid. Reaction R08706. No gene is listed for this step.
3) From the substrate of step 1: UDP-N-acetyl-alpha-D-glucosamine <=> UDP-N-acetyl-D-galactosamine. Reaction R00418. No gene is listed for this step.
4) UDP-N-acetyl-D-galactosamine => UDP-N-acetyl-D-galactosaminuronic acid. UDP-N-acetyl-D-galactosamine + 2 NAD+ + H2O <=> UDP-N-acetyl-D-galactosaminuronic acid + 2 NADH + 2 H+ (R06894, EC 1.1.1.-). Catalysed by UDP-N-acetyl-D-glucosamine/UDP-N-acetyl-D-galactosamine dehydrogenase: OO006_04450.

Further reactions
  N-Acetylmuramate => N-Acetylmuramic acid alpha-1-phosphate. N-Acetylmuramate + ATP <=> N-Acetylmuramic acid alpha-1-phosphate + ADP (R11024, EC 2.7.1.221). Catalysed by N-acetylmuramate 1-kinase: OO006_13065.
  UDP-glucose <=> UDP-alpha-D-galactose (R00291, EC 5.1.3.2). Catalysed by UDP-glucose 4-epimerase: galE (OO006_13805).
  alpha-D-Glucose 6-phosphate <=> D-Fructose 6-phosphate (R13199, EC 5.3.1.9). Catalysed by glucose-6-phosphate isomerase: pgi (OO006_07645).
  N-Acetyl-D-glucosamine => N-Acetyl-alpha-D-glucosamine 1-phosphate. N-Acetyl-D-glucosamine + ATP <=> N-Acetyl-alpha-D-glucosamine 1-phosphate + ADP (R08968, EC 2.7.1.162, 2.7.1.-). Catalysed by N-acetylmuramate 1-kinase: OO006_13065.
  D-Fructose => D-Fructose 6-phosphate. ATP + D-Fructose <=> ADP + D-Fructose 6-phosphate (R00760, EC 2.7.1.4). Catalysed by fructokinase: OO006_14000.

Modules complete in this genome
  CMP-KDO biosynthesis, ribulose-5P => CMP-KDO (M00063)
  ADP-LDmanHep biosynthesis, sedoheptulose-7P => ADP-LDmanHep (M00064)
  dTDP-L-Rha biosynthesis, Glc-1P => dTDP-L-Rha (M00793)
  GDP-L-Fuc biosynthesis, GDP-Man => GDP-L-Fuc (M01016)
  UDP-GlcA/GalA biosynthesis, UDP-Glc => UDP-GlcA => UDP-GalA (M00999)
  GDP-Man biosynthesis, Fru-6P => GDP-Man (M01000)
